Serinicoccus-marinus (paromita98/RECONSTRUCTION-OF-GENOME-SCALE-METABOLIC-MODEL): assimilatory sulfate reduction II
Organism: Serinicoccus marinus
4 reactions and 4 genes.

reaction | equation | compartment | EC | gene rule | PMID
rxn00379_c0: ATP:sulfate adenylyltransferase | ATP + Sulfate <-> PPi + APS | cytosol | 2.7.7.4 | (NZ_CP043808_1_2980132_2978903 or NZ_CP043808_1_2988756_2987407) and (NZ_CP043808_1_2981061_2980165 or NZ_CP043808_1_2989685_2988789) | -
rxn03983_c0: AMP,sulfite:glutathione-disulfide oxidoreductase (adenosine-5'-phosphosulfate-forming) | 2 GSH + APS -> H+ + AMP + Sulfite + Oxidized glutathione | cytosol | 1.8.4.9 | - | -
rxn05902_c0: sulphite reductase | 6 H+ + Sulfite + 6 Reducedferredoxin -> 3 H2O + H2S + 6 Oxidizedferredoxin | cytosol | 1.8.7.1 | - | -
rxn03373_c0: ATP:selenate adenylyltransferase | ATP + Selenate -> PPi + H+ + Adenylylselenate | cytosol | 2.7.7.4 | (NZ_CP043808_1_2980132_2978903 or NZ_CP043808_1_2988756_2987407) and (NZ_CP043808_1_2981061_2980165 or NZ_CP043808_1_2989685_2988789) | -

Genes: NZ_CP043808_1_2980132_2978903, NZ_CP043808_1_2988756_2987407, NZ_CP043808_1_2981061_2980165, NZ_CP043808_1_2989685_2988789